GCF_002902945.1 (allons42/eBiota): Phosphate and sulfur
Organism: an organism or community that the file does not name
7 reactions and 1 gene.
The model file names no subsystems; reactions are grouped by the subsystem or pathway that their identifiers have in BiGG, VMH, KEGG or MetaCyc, so a group may be only a fragment of its pathway.

1. FMN dependent monooxygenase  ethanesulfonate (FDMO1)
   O2 + Ethanesulfonate + Flavin mononucleotide reduced => Acetaldehyde + FMN + H+ + H2O + Sulfite  (cytosol)
   Genes: WP_054930343.1

2. FmnRD dependent monooxygenase  methanesulfonate (FDMO_1)
   Methanesulfonate + O2 + Flavin mononucleotide reduced => Formaldehyde + FMN + H+ + H2O + Sulfite  (cytosol)
   Genes: WP_054930343.1

3. FMN dependent monooxygenase  butanesulfonate (FDMO2_1)
   O2 + Butanesulfonate + Flavin mononucleotide reduced => Butanal + FMN + H+ + H2O + Sulfite  (cytosol)
   Genes: WP_054930343.1

4. FMN dependent monooxygenase  hexanesulfonate (FDMO3_1)
   O2 + Flavin mononucleotide reduced + Hexanesulfonate => FMN + H+ + H2O + Sulfite + Hexanal  (cytosol)
   Genes: WP_054930343.1

5. FMN dependent monooxygenase  taurine (FDMO4_1)
   O2 + Taurine + Flavin mononucleotide reduced => FMN + H+ + H2O + Sulfite + Aminoacetaldehyde  (cytosol)
   Genes: WP_054930343.1

6. FMN dependent monooxygenase  sulfoacetate (FDMO5_1)
   O2 + Flavin mononucleotide reduced + Sulfoacetate => FMN + Glyoxylate + H+ + H2O + Sulfite  (cytosol)
   Genes: WP_054930343.1

7. FMN dependent monooxygenase  isethionate (FDMO6_1)
   O2 + Flavin mononucleotide reduced + Isethionate => FMN + Glycolaldehyde + H+ + H2O + Sulfite  (cytosol)
   Genes: WP_054930343.1